Nucleotide metabolism - Treponema pallidum subsp. pertenue SamoaD
KEGG pathway tpm01232
Organism: Treponema pallidum subsp. pertenue SamoaD (Prokaryotes > Bacteria > Spirochaetota > Treponema)
The steps and any description are KEGG's general ones. This genome's genes are matched to them by orthology.
Class: Pathway map

Deoxyribonucleotide biosynthesis, ADP/GDP/CDP/UDP => dATP/dGTP/dCTP/dUTP (module M00053, complete in this genome)
Step 1: ADP => dADP. dADP + Thioredoxin disulfide + H2O <=> Thioredoxin + ADP (R02017, EC 1.17.4.1). Catalysed by ribonucleoside-diphosphate reductase alpha chain: nrdA (TPESAMD_1008); ribonucleoside-diphosphate reductase beta chain: nrdB (TPESAMD_0053).
Step 2: dADP <=> dATP. ATP + dADP <=> ADP + dATP (R01137, EC 2.7.4.6). Catalysed by nucleoside-diphosphate kinase: ndk (TPESAMD_1010).
Step 3: New starting compound: GDP => dGDP. dGDP + Thioredoxin disulfide + H2O <=> GDP + Thioredoxin (R02019, EC 1.17.4.1). Catalysed by ribonucleoside-diphosphate reductase alpha chain: nrdA; ribonucleoside-diphosphate reductase beta chain: nrdB.
Step 4: dGDP <=> dGTP. ATP + dGDP <=> ADP + dGTP (R01857, EC 2.7.4.6). Catalysed by nucleoside-diphosphate kinase: ndk.
Step 5: New starting compound: CDP => dCDP. dCDP + Thioredoxin disulfide + H2O <=> Thioredoxin + CDP (R02024, EC 1.17.4.1). Catalysed by ribonucleoside-diphosphate reductase alpha chain: nrdA; ribonucleoside-diphosphate reductase beta chain: nrdB.
Step 6: dCDP <=> dCTP. ATP + dCDP <=> ADP + dCTP (R02326, EC 2.7.4.6). Catalysed by nucleoside-diphosphate kinase: ndk.
Step 7: New starting compound: UDP <=> dUDP. dUDP + Thioredoxin disulfide + H2O <=> Thioredoxin + UDP (R02018, EC 1.17.4.1). Catalysed by ribonucleoside-diphosphate reductase alpha chain: nrdA; ribonucleoside-diphosphate reductase beta chain: nrdB.
Step 8: dUDP <=> dUTP. ATP + dUDP <=> ADP + dUTP (R02331, EC 2.7.4.6). Catalysed by nucleoside-diphosphate kinase: ndk.

Pyrimidine deoxyribonucleotide biosynthesis, UDP => dTTP (module M00938, complete in this genome)
Step 1: UDP <=> dUDP. Reaction R02018 (nrdA, nrdB), as in step 7 of module M00053.
Step 2: dUDP <=> dUTP. Reaction R02331 (ndk), as in step 8 of module M00053.
Step 3: dUTP => dUMP. dUTP + H2O <=> dUMP + Diphosphate (R02100, EC 3.6.1.23). Catalysed by dUTP diphosphatase: dut (TPESAMD_0885).
Step 4: dUMP => dTMP. 5,10-Methylenetetrahydrofolate + dUMP + NADPH + H+ <=> Tetrahydrofolate + dTMP + NADP+ (R06613, EC 2.1.1.148). Catalysed by thymidylate synthase (FAD): thyX (TPESAMD_1007).
Step 5: dTMP => dTDP. ATP + dTMP <=> ADP + dTDP (R02094, EC 2.7.4.9). Catalysed by dTMP kinase: tmk (TPESAMD_0354).
Step 6: dTDP <=> dTTP. ATP + dTDP <=> ADP + dTTP (R02093, EC 2.7.4.6). Catalysed by nucleoside-diphosphate kinase: ndk.

Pyrimidine ribonucleotide biosynthesis, UMP => UDP/UTP,CDP/CTP (module M00052, complete in this genome)
Step 1: UMP <=> UDP. ATP + UMP <=> ADP + UDP (R00158, EC 2.7.4.22). Catalysed by uridylate kinase: pyrH (TPESAMD_0099).
Step 2: UDP <=> UTP. ATP + UDP <=> ADP + UTP (R00156, EC 2.7.4.6). Catalysed by nucleoside-diphosphate kinase: ndk.
Step 3: UTP => CTP. ATP + UTP + Ammonia <=> ADP + Orthophosphate + CTP (R00571, EC 6.3.4.2). Catalysed by CTP synthase: pyrG (TPESAMD_0305). Alternatively: ATP + UTP + L-Glutamine + H2O <=> ADP + Orthophosphate + CTP + L-Glutamate (R00573, EC 6.3.4.2). Catalysed by CTP synthase: pyrG.
Step 4: CTP <=> CDP. ATP + CDP <=> ADP + CTP (R00570, EC 2.7.4.6). Catalysed by nucleoside-diphosphate kinase: ndk.

Adenine ribonucleotide biosynthesis, IMP => ADP,ATP (module M00049, partly present)
Step 1: IMP => N6-(1,2-Dicarboxyethyl)-AMP. Reaction R01135. No gene is listed for this step.
Step 2: N6-(1,2-Dicarboxyethyl)-AMP => AMP. Reaction R01083. No gene is listed for this step.
Step 3: AMP <=> ADP. ATP + AMP <=> 2 ADP (R00127, EC 2.7.4.3). Catalysed by adenylate kinase: adk (TPESAMD_0595).
Step 4: ADP <=> ATP. ATP + NDP <=> ADP + Nucleoside triphosphate (R00331, EC 2.7.4.6). Catalysed by nucleoside-diphosphate kinase: ndk.

Guanine ribonucleotide degradation, GMP => Urate (module M00959, partly present)
Step 1: GMP => Guanosine. GMP + H2O <=> Guanosine + Orthophosphate (R01227, EC 3.1.3.5). Catalysed by 5'/3'-nucleotidase: surE (TPESAMD_0419); 5'-nucleotidase / UDP-sugar diphosphatase: ushA (TPESAMD_0104).
Step 2: Guanosine <=> Guanine. Guanosine + Orthophosphate <=> Guanine + alpha-D-Ribose 1-phosphate (R02147, EC 2.4.2.1). Catalysed by purine-nucleoside phosphorylase: deoD (TPESAMD_0734).
Step 3: Guanine => Xanthine. Reaction R01676. No gene is listed for this step.
Step 4: Xanthine => Urate. Xanthine + NAD+ + H2O <=> Urate + NADH + H+ (R02103, EC 1.17.1.4). Catalysed by xanthine dehydrogenase large subunit: coxL (TPESAMD_0079).

Further reactions
- IMP => Inosine. IMP + H2O <=> Inosine + Orthophosphate (R01126, EC 3.1.3.5). Catalysed by 5'/3'-nucleotidase: surE; 5'-nucleotidase / UDP-sugar diphosphatase: ushA.
- AMP => Adenosine. AMP + H2O <=> Adenosine + Orthophosphate (R00183, EC 3.1.3.5). Catalysed by 5'/3'-nucleotidase: surE; 5'-nucleotidase / UDP-sugar diphosphatase: ushA.
- Inosine <=> Hypoxanthine. Inosine + Orthophosphate <=> Hypoxanthine + alpha-D-Ribose 1-phosphate (R01863, EC 2.4.2.1). Catalysed by purine-nucleoside phosphorylase: deoD.
- Hypoxanthine => Xanthine. Hypoxanthine + NAD+ + H2O <=> Xanthine + NADH + H+ (R01768, EC 1.17.1.4). Catalysed by xanthine dehydrogenase large subunit: coxL.
- GDP <=> GTP. ATP + GDP <=> ADP + GTP (R00330, EC 2.7.4.6). Catalysed by nucleoside-diphosphate kinase: ndk.
- Adenine <=> AMP. AMP + Diphosphate <=> Adenine + 5-Phospho-alpha-D-ribose 1-diphosphate (R00190, EC 2.4.2.7). Catalysed by adenine phosphoribosyltransferase: apt (TPESAMD_1039).
- dGMP => Deoxyguanosine. dGMP + H2O <=> Deoxyguanosine + Orthophosphate (R01968, EC 3.1.3.5). Catalysed by 5'/3'-nucleotidase: surE; 5'-nucleotidase / UDP-sugar diphosphatase: ushA.
- Deoxyguanosine <=> Guanine. Deoxyguanosine + Orthophosphate <=> Guanine + 2-Deoxy-D-ribose 1-phosphate (R01969, EC 2.4.2.1). Catalysed by purine-nucleoside phosphorylase: deoD.
- Uracil => UMP. UMP + Diphosphate <=> Uracil + 5-Phospho-alpha-D-ribose 1-diphosphate (R00966, EC 2.4.2.9). Catalysed by uracil phosphoribosyltransferase: upp (TPESAMD_0448).
- UMP => Uridine. UMP + H2O <=> Uridine + Orthophosphate (R00963, EC 3.1.3.5). Catalysed by 5'/3'-nucleotidase: surE; 5'-nucleotidase / UDP-sugar diphosphatase: ushA.
- Uridine => UMP. ATP + Uridine <=> ADP + UMP (R00964, EC 2.7.1.48). Catalysed by uridine kinase: TPESAMD_0667.
- Uridine => UMP. GTP + Uridine <=> GDP + UMP (R00968, EC 2.7.1.48). Catalysed by uridine kinase: TPESAMD_0667.
- Uridine <=> Uracil. Uridine + Orthophosphate <=> Uracil + alpha-D-Ribose 1-phosphate (R01876, EC 2.4.2.3). Catalysed by uridine phosphorylase: udp (TPESAMD_1027).
- CMP => Cytidine. CMP + H2O <=> Cytidine + Orthophosphate (R00511, EC 3.1.3.5). Catalysed by 5'/3'-nucleotidase: surE; 5'-nucleotidase / UDP-sugar diphosphatase: ushA.
- Cytidine => CMP. ATP + Cytidine <=> ADP + CMP (R00513, EC 2.7.1.48). Catalysed by uridine kinase: TPESAMD_0667.
- CMP <=> CDP. ATP + CMP <=> ADP + CDP (R00512, EC 2.7.4.25). Catalysed by CMP/dCMP kinase: cmk (TPESAMD_0342).
- Cytidine => CMP. GTP + Cytidine <=> GDP + CMP (R00517, EC 2.7.1.48). Catalysed by uridine kinase: TPESAMD_0667.
- dCMP => dUMP. dCMP + H2O <=> dUMP + Ammonia (R01663, EC 3.5.4.12). Catalysed by dCMP deaminase: dctD (TPESAMD_0274).
- dUMP => dUDP. ATP + dUMP <=> ADP + dUDP (R02098, EC 2.7.4.9). Catalysed by dTMP kinase: tmk.
- dUMP => Deoxyuridine. dUMP + H2O <=> Deoxyuridine + Orthophosphate (R02102, EC 3.1.3.5). Catalysed by 5'/3'-nucleotidase: surE; 5'-nucleotidase / UDP-sugar diphosphatase: ushA.
- dCMP => Deoxycytidine. dCMP + H2O <=> Deoxycytidine + Orthophosphate (R01664, EC 3.1.3.5). Catalysed by 5'/3'-nucleotidase: surE; 5'-nucleotidase / UDP-sugar diphosphatase: ushA.
- dCMP <=> dCDP. ATP + dCMP <=> ADP + dCDP (R01665, EC 2.7.4.25). Catalysed by CMP/dCMP kinase: cmk.
- dTMP => Thymidine. dTMP + H2O <=> Thymidine + Orthophosphate (R01569, EC 3.1.3.5). Catalysed by 5'/3'-nucleotidase: surE; 5'-nucleotidase / UDP-sugar diphosphatase: ushA.
- Adenosine <=> Adenine. Adenosine + Orthophosphate <=> Adenine + alpha-D-Ribose 1-phosphate (R01561, EC 2.4.2.1). Catalysed by purine-nucleoside phosphorylase: deoD.
- Xanthosine 5'-phosphate => Xanthosine. Xanthosine 5'-phosphate + H2O <=> Xanthosine + Orthophosphate (R02719, EC 3.1.3.5). Catalysed by 5'/3'-nucleotidase: surE; 5'-nucleotidase / UDP-sugar diphosphatase: ushA.
- Xanthosine <=> Xanthine. Xanthosine + Orthophosphate <=> Xanthine + alpha-D-Ribose 1-phosphate (R02297, EC 2.4.2.1). Catalysed by purine-nucleoside phosphorylase: deoD.
- XTP => Xanthosine 5'-phosphate. XTP + H2O <=> Xanthosine 5'-phosphate + Diphosphate (R02720, EC 3.6.1.66). Catalysed by XTP/dITP diphosphohydrolase: TPESAMD_0438.
- dIDP <=> dITP. ATP + dIDP <=> ADP + dITP (R03530, EC 2.7.4.6). Catalysed by nucleoside-diphosphate kinase: ndk.
- dITP => 2'-Deoxyinosine 5'-phosphate. dITP + H2O <=> 2'-Deoxyinosine 5'-phosphate + Diphosphate (R03531, EC 3.6.1.66). Catalysed by XTP/dITP diphosphohydrolase: TPESAMD_0438.
- 2'-Deoxyinosine 5'-phosphate => Deoxyinosine. 2'-Deoxyinosine 5'-phosphate + H2O <=> Deoxyinosine + Orthophosphate (R12958, EC 3.1.3.5). Catalysed by 5'/3'-nucleotidase: surE; 5'-nucleotidase / UDP-sugar diphosphatase: ushA.
- Deoxyinosine <=> Hypoxanthine. Deoxyinosine + Orthophosphate <=> Hypoxanthine + 2-Deoxy-D-ribose 1-phosphate (R02748, EC 2.4.2.1). Catalysed by purine-nucleoside phosphorylase: deoD.
- IDP <=> ITP. ATP + IDP <=> ADP + ITP (R00722, EC 2.7.4.6). Catalysed by nucleoside-diphosphate kinase: ndk.
- dAMP <=> dADP. ATP + dAMP <=> ADP + dADP (R01547, EC 2.7.4.3). Catalysed by adenylate kinase: adk.
- dAMP => Deoxyadenosine. dAMP + H2O <=> Deoxyadenosine + Orthophosphate (R02088, EC 3.1.3.5). Catalysed by 5'/3'-nucleotidase: surE; 5'-nucleotidase / UDP-sugar diphosphatase: ushA.
- Deoxyadenosine <=> Adenine. Deoxyadenosine + Orthophosphate <=> Adenine + 2-Deoxy-D-ribose 1-phosphate (R02557, EC 2.4.2.1). Catalysed by purine-nucleoside phosphorylase: deoD.

Modules complete in this genome
- Pyrimidine ribonucleotide biosynthesis, UMP => UDP/UTP,CDP/CTP (M00052)
- Deoxyribonucleotide biosynthesis, ADP/GDP/CDP/UDP => dATP/dGTP/dCTP/dUTP (M00053)
- Pyrimidine deoxyribonucleotide biosynthesis, UDP => dTTP (M00938)
